Steroid Metabolism in Homo sapiens
Subsystem of mitocore_updated_15_04 (prashantbajpai/metabolic-model-of-mitochondria), a genome-scale metabolic model of Homo sapiens. It holds 10 reactions.
The model file names no subsystems; reactions are grouped by the subsystem or pathway that their identifiers have in BiGG, VMH, KEGG or MetaCyc, so a group may be only a fragment of its pathway.

1. 5Alpha-Dihydrotestosterone Sulfotransferase
   5alpha-Dihydrotestosterone + 3'-Phosphoadenylyl sulfate -> 5alpha-Dihydrotestosterone sulfate + H + Adenosine 3',5'-bisphosphate  (cytosol)

2. Steroid Sulfotransferase, EC 2.8.2.2
   Chsterol c + 3'-Phosphoadenylyl sulfate -> Cholesterol sulfate + H + Adenosine 3',5'-bisphosphate  (cytosol)

3. Steroid Sulfotransferase, EC 2.8.2.2
   3'-Phosphoadenylyl sulfate + Prgnlone c -> H + Adenosine 3',5'-bisphosphate + Pregnenolone sulfate  (cytosol)

4. Steryl-Sulfatase
   17Alpha-Hydroxypregnenolone Sulfate + H2O <-> 17alpha-Hydroxypregnenolone + H + Sulfate  (cytosol)

5. 3Alpha, 7Alpha, 12Alpha-Trihydroxy-5Beta-Cholest-24-Enoyl Coenzyme A Hydratase
   3alpha,7alpha,12alpha-Trihydroxy-5beta-cholest-24-enoyl-CoA + H2O -> 3alpha,7alpha,12alpha,24-Tetrahydroxy-5beta-cholestanoyl-CoA  (mitochondrion)

6. 3-Hydroxyacyl Coenzyme A Dehydrogenase
   3alpha,7alpha,12alpha,24-Tetrahydroxy-5beta-cholestanoyl-CoA + NAD <-> 3alpha,7alpha,12alpha-Trihydroxy-5beta-24-oxocholestanoyl-CoA + H + NADH  (mitochondrion)

7. Dehydroepiandrosterone Sulfotransferase, EC 2.8.2.15, 2.8.2.2
   Dehydroepiandrosterone + 3'-Phosphoadenylyl sulfate -> Dehydroepiandrosterone sulfate + H + Adenosine 3',5'-bisphosphate  (cytosol)

8. Steryl-Sulfatase, EC 3.1.6.2
   Dehydroepiandrosterone sulfate + H2O -> Dehydroepiandrosterone + H + Sulfate  (cytosol)

9. Estrogen Sulfotransferase, EC 2.8.2.4
   Estrone cytosol + 3'-Phosphoadenylyl sulfate -> Estrone 3-sulfate + H + Adenosine 3',5'-bisphosphate  (cytosol)

10. Steryl-Sulfatase, EC 3.1.6.2
   Estrone 3-sulfate + H2O -> Estrone cytosol + H + Sulfate  (cytosol)